Carbon fixation in photosynthetic organisms in an organism or community that the file does not name
Subsystem of CreolePotato (oquinterol/GEMs-Phureja-Creole), a genome-scale metabolic model of an organism or community that the file does not name. It holds 7 reactions and 28 genes.
The model file names no subsystems; reactions are grouped by the subsystem or pathway that their identifiers have in BiGG, VMH, KEGG or MetaCyc, so a group may be only a fragment of its pathway.

1. D-Ribulose 1,5-bisphosphate carboxy-lyase (dimerizing), EC 4.1.1.39
   H2O + CO2 + D-Ribulose 1,5-bisphosphate ⇌ 2 H+ + 2 3-Phosphoglycerate  (compartment x0)
   Genes: g103683.t1 or g106415.t1 or g139171.t1 or rbcL or rbcL or rbcL or RBCS or RBCS or RBCS or RBCS or RBCS or rbcL or rbcL or g84008.t1

2. ATP:D-ribulose-5-phosphate 1-phosphotransferase, EC 2.7.1.19
   ATP + D-Ribulose5-phosphate ⇌ ADP + H+ + D-Ribulose 1,5-bisphosphate  (d0)
   Genes: PRK

3. D-Ribulose 1,5-bisphosphate carboxy-lyase (dimerizing), EC 4.1.1.39
   H2O + CO2 + D-Ribulose 1,5-bisphosphate ⇌ 2 H+ + 2 3-Phosphoglycerate  (d0)
   Genes: g103683.t1 or g106415.t1 or g139171.t1 or rbcL or rbcL or rbcL or RBCS or RBCS or RBCS or RBCS or RBCS or rbcL or rbcL or g84008.t1

4. Sedoheptulose 1,7-bisphosphate D-glyceraldehyde-3-phosphate-lyase, EC 4.1.2.-, 4.1.2.13
   Sedoheptulose 1,7-bisphosphate ⇌ Glycerone-phosphate + D-Erythrose4-phosphate  (cytosol)
   Genes: g139177.t1 or g171247.t1 or g173224.t1 or g174079.t1 or g24400.t1 or g27965.t1 or g28691.t1 or g30474.t1 or g33187.t1 or g69669.t1 or g70138.t1 or g72332.t1 or g98050.t1

5. Sedoheptulose 1,7-bisphosphate D-glyceraldehyde-3-phosphate-lyase, EC 4.1.2.-, 4.1.2.13
   Sedoheptulose 1,7-bisphosphate ⇌ Glycerone-phosphate + D-Erythrose4-phosphate  (d0)
   Genes: g139177.t1 or g171247.t1 or g173224.t1 or g174079.t1 or g24400.t1 or g27965.t1 or g28691.t1 or g30474.t1 or g33187.t1 or g69669.t1 or g70138.t1 or g72332.t1 or g98050.t1

6. Sedoheptulose 1,7-bisphosphate 1-phosphohydrolase, EC 3.1.3.11, 3.1.3.37
   H2O + Sedoheptulose 1,7-bisphosphate ⇌ Phosphate + Sedoheptulose7-phosphate  (cytosol)
   Genes: g131196.t1 or FBPASE_3 or g172475.t1 or FBPASE_3 or g188947.t1 or g23843.t1 or g65977.t1 or g67544.t1 or SBPASE

7. Sedoheptulose 1,7-bisphosphate 1-phosphohydrolase, EC 3.1.3.11, 3.1.3.37
   H2O + Sedoheptulose 1,7-bisphosphate ⇌ Phosphate + Sedoheptulose7-phosphate  (d0)
   Genes: g131196.t1 or FBPASE_3 or g172475.t1 or FBPASE_3 or g188947.t1 or g23843.t1 or g65977.t1 or g67544.t1 or SBPASE